Limonene and pinene degradation in an organism or community that the file does not name
Subsystem of iCTH669 (maranasgroup/ctRBA), a genome-scale metabolic model of an organism or community that the file does not name. It holds 7 reactions and 8 genes.
The model file names no subsystems; reactions are grouped by the subsystem or pathway that their identifiers have in BiGG, VMH, KEGG or MetaCyc, so a group may be only a fragment of its pathway.

- H2O_c + NAD_c + Perillaldehyde_c <=> 2 H plus c + NADH_c + Perillic acid c in the cytosol. Perillyl aldehyde:NAD+ oxidoreductase (EC 1.2.1.3), encoded by GenBank_Aldehyde_Dehydrogenase_Clo1313_2911.
- ATP_c + CoA_c + Perillic acid c => ADP_c + Perillyl CoA c + Phosphate_c in the cytosol. perillic acid:CoA ligase (ADP-forming) (EC 6.2.1.-), encoded by GenBank_AMP__dependent_synthetase_and_ligase_Clo1313_2099 or GenBank_AMP__dependent_synthetase_and_ligase_Clo1313_1994 or GenBank_AMP__dependent_synthetase_and_ligase_Clo1313_0677 or GenBank_amino_acid_adenylation_domain_protein_Clo1313_2577.
- H2O_c + Perillyl CoA c <=> 2-Hydroxy-4-isopropenylcyclohexane-1-carboxyl-CoA in the cytosol. 2-hydroxy-4-isopropenylcyclohexane-1-carboxyl-CoA hydro-lyase (EC 4.2.1.-), encoded by GenBank_polysaccharide_biosynthesis_protein_CapD_Clo1313_2997 or GenBank_polysaccharide_biosynthesis_protein_CapD_Clo1313_0239 or GenBank_polysaccharide_biosynthesis_protein_CapD_Clo1313_2905.
- 3R 3 Isopropenyl 6 oxoheptanoate c + ATP_c + CoA_c => cpd08261_c + ADP_c + Phosphate_c in the cytosol. (3R)-3-isopropenyl-6-oxoheptanoate:CoA ligase (ADP-forming) (EC 6.2.1.-), encoded by GenBank_AMP__dependent_synthetase_and_ligase_Clo1313_2099 or GenBank_AMP__dependent_synthetase_and_ligase_Clo1313_1994 or GenBank_AMP__dependent_synthetase_and_ligase_Clo1313_0677 or GenBank_amino_acid_adenylation_domain_protein_Clo1313_2577.
- ATP_c + cis 2 Methyl 5 isopropylhexa 2 5 dienoic acid c + CoA_c => AMP_c + cis 2 Methyl 5 isopropylhexa 2 5 dienoyl CoA c + PPi_c in the cytosol. cis-2-Methyl-5-isopropylhexa-2,5-dienoate-CoA ligase (EC 6.2.1.-), encoded by GenBank_AMP__dependent_synthetase_and_ligase_Clo1313_2099 or GenBank_AMP__dependent_synthetase_and_ligase_Clo1313_1994 or GenBank_AMP__dependent_synthetase_and_ligase_Clo1313_0677 or GenBank_amino_acid_adenylation_domain_protein_Clo1313_2577.
- ATP_c + CoA_c + trans 2 Methyl 5 isopropylhexa 2 5 dienoic acid c => AMP_c + PPi_c + trans 2 Methyl 5 isopropylhexa 2 5 dienoyl CoA c in the cytosol. trans-2-Methyl-5-isopropylhexa-2,5-dienoate-CoA ligase (EC 6.2.1.-), encoded by GenBank_AMP__dependent_synthetase_and_ligase_Clo1313_2099 or GenBank_AMP__dependent_synthetase_and_ligase_Clo1313_1994 or GenBank_AMP__dependent_synthetase_and_ligase_Clo1313_0677 or GenBank_amino_acid_adenylation_domain_protein_Clo1313_2577.
- 3R 3 Isopropenyl 6 oxoheptanoate c + ATP_c + CoA_c => cpd08261_c + AMP_c + PPi_c in the cytosol. (3R)-3-isopropenyl-6-oxoheptanoate:CoA ligase (AMP-forming) (EC 6.2.1.-), encoded by GenBank_AMP__dependent_synthetase_and_ligase_Clo1313_2099 or GenBank_AMP__dependent_synthetase_and_ligase_Clo1313_1994 or GenBank_AMP__dependent_synthetase_and_ligase_Clo1313_0677 or GenBank_amino_acid_adenylation_domain_protein_Clo1313_2577.